Generated from BioCyc Pathway/Genome Database (bernardnguyen/RetSynth): lactucaxanthin biosynthesis
Organism: an organism or community that the file does not name
3 reactions and 2 genes.

reaction | equation | compartment | EC | gene rule | PMID
rxn07631 | delta-carotene -> epsilon-carotene | CCO-CYTOSOL | 5.5.1.18 | (G-9402) or (G-9399) | -
epsilon-carotene hydroxylase | epsilon-carotene + oxygen + a reduced electron acceptor -> 3-hydroxy-epsilon,epsilon-carotene + H2O + an oxidized electron acceptor | CCO-CYTOSOL | 1.14.99.- | - | -
epsilon,epsilon-carotene-3-diol hydroxylase | 3-hydroxy-epsilon,epsilon-carotene + oxygen + a reduced electron acceptor -> lactucaxanthin + H2O + an oxidized electron acceptor | CCO-CYTOSOL | 1.14.99.- | - | -